One subsystem of AGORA2 Escherichia coli O104 H4 str Ec11 9990, a genome-scale metabolic model of Escherichia coli O104 H4 str Ec11 9990, version 2.01: 15 reactions and 32 genes.

reaction | equation | compartment | EC | gene rule | PMID
ADP:alpha-D-aldose-1-phosphate adenylyltransferase | ADP + beta-L-Aldose 1-phosphate ⇌ ADP-aldose + phosphate | cytosol | - | WP_001090348.1 | -
Amide hydrolase | Amide + H2O ⇌ R total + Ammonium | cytosol | - | AK816_RS17150 or WP_001298964.1 | -
cyclic 2,3-diphosphoglycerate synthase | 2,3-bisphosphonato-D-glycerate(5-) + ATP + H+ ⇌ ADP + Cyclic 2,3-bisphospho-D-glycerate + phosphate | cytosol | - | AK816_RS09980 or WP_001219242.1 | -
D-Glyceraldehyde 3-phosphate phosphatase | L-arginine + Glyceraldehyde 3-phosphate ⇌ H+ + L-N2-(2-Carboxyethyl)arginine + phosphate | cytosol | - | AK816_RS12825 or WP_000357259.1 | -
Carboxylic Acid Dissociation | CO2 + H2O ⇌ H+ + Bicarbonate | cytosol | 4.2.1.1 | AK816_RS21630 or WP_000658652.1 or WP_000651599.1 or AK816_RS20415 | -
Peptidylproline Cis-Trans-Isomerase | Peptidylproline-(Omega=0) ⇌ Peptidylproline-(Omega=180) | cytosol | 5.2.1.8 | WP_000969376.1 or WP_000861334.1 | -
Aminoacyl-tRNA Aminoacylhydrolase | N-Substituted-Aminoacyl-tRNA + H2O → N-Substituted-Amino-Acid + tRNA | cytosol | 3.1.1.29 | AK816_RS16395 | -
S-Adenosyl-L-Methionine:2- (3-Carboxy-3-Aminopropyl)-L-Histidine Methyltransferase | Peptide-2-[3-Carboxy-3-(Methylammonio)Propyl]-L-Histidine + S-Adenosyl-L-homocysteine + H+ ⇌ Peptide-2-(3-Carboxy-3-Aminopropyl)-L-Histidine + S-Adenosyl-L-methionine | cytosol | 2.1.1.98 | WP_000068701.1 | -
alcohol:NAD+ oxidoreductase | 2-Hydroxymethylnaphthalene + NAD+ ⇌ 2-Naphthaldehyde + H+ + NADH | cytosol | - | AK816_RS21565 or AK816_RS28635 or AK816_RS15000 or AK816_RS01040 or WP_000737352.1 or AK816_RS02450 or WP_001386983.1 or AK816_RS18940 or WP_000061766.1 or AK816_RS16700 | -
alcohol:NAD+ oxidoreductase | 1-Hydroxymethylnaphthalene + NAD+ ⇌ 1-Naphthaldehyde + H+ + NADH | cytosol | - | AK816_RS02450 or WP_000737352.1 or AK816_RS18940 or WP_001386983.1 or WP_000061766.1 or AK816_RS16700 or AK816_RS21565 or AK816_RS28635 or AK816_RS15000 or AK816_RS01040 | -
NAD+:peptide-diphthamide N-(ADP-D-ribosyl)transferase | NAD+ + Peptide diphthamide ⇌ H+ + Nicotinamide + Peptide N-(ADP-D-ribosyl)diphthamide | cytosol | - | WP_000477808.1 or AK816_RS19665 | -
primary_alcohol:NAD+ oxidoreductase | Primary alcohol + NAD+ ⇌ Aldehyde + H+ + NADH | cytosol | - | AK816_RS01040 or AK816_RS15000 or AK816_RS28635 or AK816_RS21565 or WP_000061766.1 or AK816_RS16700 or AK816_RS18940 or WP_001386983.1 or WP_000737352.1 or AK816_RS02450 | -
[Acetyl-CoA carboxylase] phosphate phosphohydrolase | [Acetyl-CoA carboxylase] phosphate + H2O ⇌ [Acetyl-CoA carboxylase] + H+ + phosphate | cytosol | - | WP_000057871.1 or WP_000482901.1 | -
Peroxidase (Multiple Substrates) | Hydrogen peroxide + methanol → formaldehyde + 2 H2O | cytosol | 1.11.1.21, 1.11.1.6, 1.11.1.7 | (AK816_RS17075 or AK816_RS04260) or (AK816_RS17075 or WP_001199172.1) | -
Secondary_alcohol:NAD+ oxidoreductase | Secondary alcohol + NAD+ ⇌ H+ + Ketone + NADH | cytosol | - | AK816_RS21565 or AK816_RS28635 or AK816_RS15000 or AK816_RS01040 or WP_000737352.1 or AK816_RS02450 or AK816_RS18940 or WP_001386983.1 or AK816_RS16700 or WP_000061766.1 | -

Genes: WP_001090348.1, AK816_RS17150, WP_001298964.1, AK816_RS09980, WP_001219242.1, AK816_RS12825, WP_000357259.1, AK816_RS21630, WP_000658652.1, WP_000651599.1, AK816_RS20415, WP_000969376.1, WP_000861334.1, AK816_RS16395, WP_000068701.1, AK816_RS21565, AK816_RS28635, AK816_RS15000, AK816_RS01040, WP_000737352.1, AK816_RS02450, WP_001386983.1, AK816_RS18940, WP_000061766.1, AK816_RS16700, WP_000477808.1, AK816_RS19665, WP_000057871.1, WP_000482901.1, AK816_RS17075, AK816_RS04260, WP_001199172.1

Subsystem: Miscellaneous